One subsystem of Gut microbiome atlas model msp_1523, a genome-scale metabolic model of Desulfovibrio sp. Dsv1 (metagenomic species pangenome msp_1523): 11 reactions.
The model file names no subsystems; reactions are grouped by the subsystem or pathway that their identifiers have in BiGG, VMH, KEGG or MetaCyc, so a group may be only a fragment of its pathway.

1. ATP:NAD+ 2'-phosphotransferase, EC 2.7.1.23
   ATP + NAD → NADP + ADP  (cytosol)

2. NADPH:NAD+ oxidoreductase (B-specific), EC 1.6.1.1, 1.6.1.2
   NAD + NADPH ⇌ NADH + NADP  (cytosol)

3. L-aspartate oxidase, EC 1.4.3.16
   O2 + L-Aspartate → H2O2 + H+ + Iminoaspartate  (cytosol)

4. Nicotinate D-ribonucleotide:pyrophosphate phosphoribosyltransferase, EC 2.4.2.11
   PPi + Nicotinate ribonucleotide ⇌ H+ + PRPP + Niacin  (cytosol)

5. Nicotinate D-ribonucleoside:orthophosphate ribosyltransferase, EC 2.4.2.1
   Phosphate + Nicotinate D-ribonucleoside ⇌ Niacin + Ribose 1-phosphate  (cytosol)

6. N-Ribosylnicotinamide:orthophosphate ribosyltransferase, EC 2.4.2.1
   Phosphate + N-Ribosylnicotinamide ⇌ Nicotinamide + Ribose 1-phosphate  (cytosol)

7. Nicotinamide ribonucleotide phosphohydrolase, EC 3.1.3.5
   H2O + Nicotinamide ribonucleotide → Phosphate + H+ + N-Ribosylnicotinamide  (cytosol)

8. ATP:nicotinamide-nucleotide adenylyltransferase, EC 2.7.7.1, 2.7.7.18
   ATP + Nicotinate ribonucleotide ⇌ PPi + Deamido-NAD  (cytosol)

9. Deamino-NAD+:ammonia ligase (AMP-forming), EC 6.3.1.5
   ATP + NH3 + Deamido-NAD → NAD + PPi + AMP  (cytosol)

10. Deamido-NAD+:L-glutamine amido-ligase (AMP-forming), EC 6.3.5.1
   H2O + ATP + L-Glutamine + Deamido-NAD → NAD + PPi + AMP + L-Glutamate  (cytosol)

11. Nicotinate D-ribonucleotide phosphohydrolase, EC 3.1.3.5
   H2O + Nicotinate ribonucleotide → Phosphate + H+ + Nicotinate D-ribonucleoside  (cytosol)

Subsystem: Nicotinate and nicotinamide metabolism